One subsystem of iJO1366 (dn8-bit/Muacc), a genome-scale metabolic model of Escherichia coli str. K-12 substr. MG1655: 13 reactions and 16 genes.

- 2 Nitric oxide + NADPH + 2 O2 -> NADP+ + H+ + 2 Nitrate in the cytoplasm. nitric oxide dioxygenase (EC 1.14.12.17), encoded by hmp.
- 2 Nitric oxide + NADH + 2 O2 -> H+ + NAD+ + 2 Nitrate in the cytoplasm. nitric oxide dioxygenase (EC 1.14.12.17), encoded by hmp.
- Menaquinol 8 [cytoplasm] + Nitrate [periplasm] -> Menaquinone 8 [cytoplasm] + H2O [periplasm] + Nitrite [periplasm]. Nitrate reductase (Menaquinol-8) (periplasm) (EC 1.7.99.4), encoded by (napB and napA) and napC.
- 3 Ubiquinol-8 [cytoplasm] + Nitrite [periplasm] + 2 H+ [periplasm] -> Ammonium [periplasm] + 3 Ubiquinone-8 [cytoplasm] + 2 H2O [periplasm]. nitrite Reductase (Ubiquinole-8, periplasm), encoded by ((nrfA and nrfB) and nrfC) and nrfD.
- 3 Menaquinol 8 [cytoplasm] + Nitrite [periplasm] + 2 H+ [periplasm] -> 3 Menaquinone 8 [cytoplasm] + Ammonium [periplasm] + 2 H2O [periplasm]. nitrite Reductase (Menaquinole-8, periplasm), encoded by ((nrfA and nrfB) and nrfC) and nrfD.
- H+ + 2 Nitric oxide + NADH -> NAD+ + H2O + Nitrous oxide in the cytoplasm. NADH:flavorubredoxin oxidoreductase (EC 1.7.1.14), encoded by norV and norW.
- O2 + H2O + Phenethylamine -> Ammonium + Hydrogen peroxide + Phenylacetaldehyde in the periplasm. Phenethylamine oxidase (EC 1.4.3.6), encoded by tynA.
- Dopamine + O2 + H2O -> Ammonium + 3,4-Dihydroxyphenylacetaldehyde + Hydrogen peroxide in the periplasm. 4-(2-Aminoethyl)-1,2-benzenediol:oxygen oxidoreductase(deaminating)(flavin-containing) (EC 1.4.3.6), encoded by tynA.
- Tyramine + O2 + H2O -> Ammonium + 4-Hydroxyphenylacetaldehyde + Hydrogen peroxide in the periplasm. Tyramine:oxygen oxidoreductase(deaminating)(flavin-containing) (periplasm) (EC 1.4.3.6), encoded by tynA.
- 2 H+ + H2O + (-)-Ureidoglycolate -> 2 Ammonium + CO2 + Glyoxylate in the cytoplasm. Ureidoglycolate hydrolase (EC 3.5.3.19), encoded by allA.
- 3 H+ + Cyanate + Bicarbonate -> Ammonium + 2 CO2 in the cytoplasm. Cyanate aminohydrolase (EC 4.2.1.104), encoded by cynS.
- Allantoin + H2O -> H+ + Allantoate in the cytoplasm. allantoinase (EC 3.5.2.5), encoded by allB.
- Ubiquinol-8 [cytoplasm] + Nitrate [periplasm] -> Ubiquinone-8 [cytoplasm] + H2O [periplasm] + Nitrite [periplasm]. Nitrate reductase (Ubiquinol-8) (EC 1.7.99.4), encoded by (((napB and napA) and napC) and napG) and napH.

Subsystem: Nitrogen Metabolism